One subsystem of AGORA2 Bifidobacterium adolescentis DSM 20087, a genome-scale metabolic model of Bifidobacterium adolescentis DSM 20087, version 2.01: 11 reactions and 9 genes.

- Acetaldehyde + CoA + NAD+ <=> Acetyl-CoA + H+ + NADH in the cytosol. acetaldehyde dehydrogenase (acetylating) (EC 1.2.1.10), encoded by T509_RS01705.
- Acetyl-CoA + Carboxybiotin-carboxyl-carrier protein => Holocarboxylase (biotin covalent bound to Lys residue of apoC) + Malonyl-CoA in the cytosol. Acetyl-CoA:carbon-dioxide ligase (ADP-forming) (EC 6.4.1.2), encoded by T509_RS02040 and T509_RS02040.
- Acetyl-CoA + phosphate <=> Acetyl phosphate + CoA in the cytosol. phosphotransacetylase (EC 2.3.1.8), encoded by T509_RS06225.
- Acetate + ATP <=> Acetyl phosphate + ADP in the cytosol. acetate kinase (EC 2.7.2.1), encoded by T509_RS06220.
- CO2 + NADH + Succinyl-CoA => 2-Oxoglutarate + CoA + NAD+ in the cytosol. 2-Oxogluterate synthase (EC 1.2.4.2, 1.8.1.4, 2.3.1.61), encoded by T509_RS04805.
- D-Glyceraldehyde + H+ + NADH <=> Glycerol + NAD+ in the cytosol. alcohol dehydrogenase (glycerol) (EC 1.1.1.1), encoded by T509_RS01705.
- 2 Ferricytochrome c + L-lactate => 2 Ferrocytochrome C + 2 H+ + Pyruvate in the cytosol. L-Lactate dehydrogenase, irreversible, encoded by T509_RS03840.
- CoA + Pyruvate => Acetyl-CoA + Formate in the cytosol. pyruvate formate lyase (EC 2.3.1.54), encoded by T509_RS04495 or T509_RS04500.
- L-lactate + Ubiquinone-8 => Pyruvate + Ubiquinol-8 in the cytosol. L-Lactate dehydrogenase (ubiquinone) (EC 1.1.2.3), encoded by T509_RS03840.
- L-lactate + Menaquinone 8 => Menaquinol 8 + Pyruvate in the cytosol. L-Lactate dehydrogenase (menaquinone) (EC 1.1.2.3), encoded by T509_RS03840.
- H+ + Oxaloacetate + phosphate <=> CO2 + H2O + Phosphoenolpyruvate in the cytosol. phosphoenolpyruvate carboxylase, reversible (EC 4.1.1.31), encoded by T509_RS03280.

Subsystem: Pyruvate metabolism